One subsystem of bin15.fa_assembly.RAST.mdl (vicru93/Community-scale-metabolic-modelling-in-AD), a genome-scale metabolic model of an organism or community that the file does not name: 5 reactions and 7 genes.
The model file names no subsystems; reactions are grouped by the subsystem or pathway that their identifiers have in BiGG, VMH, KEGG or MetaCyc, so a group may be only a fragment of its pathway.

- L-Glutamine + Chorismate <=> L-Glutamate + ADC in the cytosol. chorismate:L-glutamine aminotransferase (EC 2.6.1.85), encoded by bin15.fa_assembly.RAST.CDS.180 and bin15.fa_assembly.RAST.CDS.180_mRNA.
- H2O + GTP => Formamidopyrimidine nucleoside triphosphate in the cytosol. GTP 8,9-hydrolase (EC 3.5.4.16), encoded by bin15.fa_assembly.RAST.CDS.579.
- H2O + Formamidopyrimidine nucleoside triphosphate <=> Formate + H+ + 2,5-Diaminopyrimidine nucleoside triphosphate in the cytosol. formamidopyrimidine nucleoside triphosphate amidohydrolase (EC 3.5.4.16), encoded by bin15.fa_assembly.RAST.CDS.579.
- 2,5-Diaminopyrimidine nucleoside triphosphate <=> 2,5-Diamino-6-(5'-triphosphoryl-3',4'-trihydroxy-2'-oxopentyl)- amino-4-oxopyrimidine in the cytosol. 2,5-Diaminopyrimidine nucleoside triphosphate mutase (EC 3.5.4.16), encoded by bin15.fa_assembly.RAST.CDS.579 or (bin15.fa_assembly.RAST.CDS.352 and bin15.fa_assembly.RAST.CDS.1316 and bin15.fa_assembly.RAST.CDS.1316_mRNA and bin15.fa_assembly.RAST.CDS.352_mRNA).
- 2,5-Diamino-6-(5'-triphosphoryl-3',4'-trihydroxy-2'-oxopentyl)- amino-4-oxopyrimidine => H2O + 7,8-Dihydroneopterin 3'-triphosphate in the cytosol. 2-Amino-4-hydroxy-6-(erythro-1,2,3-trihydroxypropyl) dihydropteridine triphosphate hydrolase (EC 3.5.4.16), encoded by bin15.fa_assembly.RAST.CDS.579.

Subsystem: Folate biosynthesis